# Cardiolipin Biosynthesis CL(a-13:0/a-17:0/i-16:0/i-18:0) (SMP0044479, PW045383)

Organism: Homo sapiens
Category: Disease

## Summary
Cardiolipin (CL) is an important component of the inner mitochondrial membrane where it constitutes about 20% of the total lipid composition. It is essential for the optimal function of numerous enzymes that are involved in mitochondrial energy metabolism. (Wikipedia) Cardiolipin biosynthesis occurs mainly in the mitochondria, but there also exists an alternative synthesis route for CDP-diacylglycerol that takes place in the endoplasmic reticulum. This second route may supplement this pathway. All membrane-localized enzymes are coloured dark green in the image. First, dihydroxyacetone phosphate (or glycerone phosphate) from glycolysis is used by the cytosolic enzyme glycerol-3-phosphate dehydrogenase [NAD(+)] to synthesize sn-glycerol 3-phosphate. Second, the mitochondrial outer membrane enzyme glycerol-3-phosphate acyltransferase esterifies an acyl-group to the sn-1 position of sn-glycerol 3-phosphate to form 1-acyl-sn-glycerol 3-phosphate (lysophosphatidic acid or LPA). Third, the enzyme 1-acyl-sn-glycerol-3-phosphate acyltransferase converts LPA into phosphatidic acid (PA or 1,2-diacyl-sn-glycerol 3-phosphate) by esterifying an acyl-group to the sn-2 position of the glycerol backbone. PA is then transferred to the inner mitochondrial membrane to continue cardiolipin synthesis. Fourth, magnesium-dependent phosphatidate cytidylyltransferase catalyzes the conversion of PA into CDP-diacylglycerol. Fifth, CDP-diacylglycerol--glycerol-3-phosphate 3-phosphatidyltransferase synthesizes phosphatidylglycerophosphate (PGP). Sixth, phosphatidylglycerophosphatase and protein-tyrosine phosphatase dephosphorylates PGP to form phosphatidylglycerol (PG). Last, cardiolipin synthase catalyzes the synthesis of cardiolipin by transferring a phosphatidyl group from a second CDP-diacylglycerol to PG. It requires a divalent metal cation cofactor. Newly synthesized cardiolipins undergo remodeling, a process carried out by the enzyme tafazzin. A mutated tafazzin gene disrupts this post-synthetic remodeling and causes Barth syndrome (BTHS), an X-linked human disease (PMID: 16973164). BTHS patients seem to lack acyl specificity and consequently, many potential cardiolipin species can exist (PMID: 16226238).

## Proteins
Phosphatidate cytidylyltransferase 2 (CDS2, O95674); Cardiolipin synthase (CRLS1, Q9UJA2); CDP-diacylglycerol--glycerol-3-phosphate 3-phosphatidyltransferase, mitochondrial (PGS1, Q32NB8); Glycerol-3-phosphate acyltransferase 1, mitochondrial (GPAM, Q9HCL2); Glycerol-3-phosphate dehydrogenase [NAD(+)], cytoplasmic (GPD1, P21695); Phosphatidylglycerophosphatase and protein-tyrosine phosphatase 1 (PTPMT1, Q8WUK0); 1-acyl-sn-glycerol-3-phosphate acyltransferase epsilon (AGPAT5, Q9NUQ2)

## Metabolites
Anteisoheptadecanoyl-CoA; Anteisotridecanoyl-CoA; CDP-DG(a-13:0/a-17:0); CDP-DG(i-16:0/i-18:0); CL(a-13:0/a-17:0/i-16:0/i-18:0); Coenzyme A; Cytidine monophosphate; Cytidine triphosphate; Dihydroxyacetone phosphate; Glycerol 3-phosphate; Hydrogen Ion; LPA(a-13:0/0:0); NAD; NADH; PA(a-13:0/a-17:0); PG(a-13:0/a-17:0); PGP(a-13:0/a-17:0); Phosphate; Pyrophosphate; Water

## Reactions and transport
1. NADH + Dihydroxyacetone phosphate + Hydrogen Ion => NAD + Glycerol 3-phosphate; enzyme: Glycerol-3-phosphate dehydrogenase [NAD(+)], cytoplasmic (GPD1)
2. Anteisotridecanoyl-CoA + Glycerol 3-phosphate => Coenzyme A + LPA(a-13:0/0:0); enzyme: Glycerol-3-phosphate acyltransferase 1, mitochondrial (GPAM)
3. Anteisoheptadecanoyl-CoA + LPA(a-13:0/0:0) => Coenzyme A + PA(a-13:0/a-17:0); enzyme: 1-acyl-sn-glycerol-3-phosphate acyltransferase epsilon (AGPAT5)
4. Cytidine triphosphate + PA(a-13:0/a-17:0) => CDP-DG(a-13:0/a-17:0) + Pyrophosphate; enzyme: Phosphatidate cytidylyltransferase 2 (CDS2); EC 2.7.7.41
5. CDP-DG(a-13:0/a-17:0) + Glycerol 3-phosphate => Cytidine monophosphate + PGP(a-13:0/a-17:0); enzyme: CDP-diacylglycerol--glycerol-3-phosphate 3-phosphatidyltransferase, mitochondrial (PGS1); EC 2.7.8.5
6. Water + PGP(a-13:0/a-17:0) => PG(a-13:0/a-17:0) + Phosphate; enzyme: Phosphatidylglycerophosphatase and protein-tyrosine phosphatase 1 (PTPMT1)
7. PG(a-13:0/a-17:0) + CDP-DG(i-16:0/i-18:0) => Cytidine monophosphate + CL(a-13:0/a-17:0/i-16:0/i-18:0); enzyme: Cardiolipin synthase (CRLS1)

## Linked pathways
Glycolysis via Dihydroxyacetone phosphate

## References
PMID 16678169, PMID 21173190, PMID 22409430, PMID 18238778, PMID 16460752, PMID 24549054, PMID 7772607, PMID 14702039, PMID 17974005